SRR9220303.asm1 (Gibbons-Lab/2021_microbiome_course_data): Nucleotides
Organism: an organism or community that the file does not name
3 reactions and 1 gene.
The model file names no subsystems; reactions are grouped by the subsystem or pathway that their identifiers have in BiGG, VMH, KEGG or MetaCyc, so a group may be only a fragment of its pathway.

1. Adenylate kinase (d form)
   DAMP + DATP <-> 2 DADP  (cytosol)
   Genes: k141_22_79

2. Adenylate kinase
   CMP + CTP <-> 2 CDP  (cytosol)
   Genes: k141_22_79

3. Adenylate kinase
   CTP + DCMP <-> CDP + DCDP  (cytosol)
   Genes: k141_22_79